One subsystem of 380_genome (pavan-kumar-s/community_modelling), a genome-scale metabolic model of an organism or community that the file does not name: 7 reactions and 3 genes.

- H+ + 2 Pyruvate → CO2 + ALCTT in the cytosol. pyruvate:pyruvate acetaldehydetransferase (decarboxylating) (EC 2.2.1.6, 4.1.3.18), encoded by NODE_20_14798_16501 or NODE_3_52755_54458 or NODE_4_185272_186942. KEGG R00006; MetaNetX MNXR106335.
- ALCTT + TPP ⇌ Pyruvate + 2-Hydroxyethyl-ThPP in the cytosol. 2-Acetolactate pyruvate-lyase (carboxylating) (EC 2.2.1.6, 4.1.3.18), encoded by NODE_20_14798_16501 or NODE_3_52755_54458 or NODE_4_185272_186942. KEGG R03050; MetaNetX MNXR107912.
- H+ + Pyruvate + TPP → CO2 + 2-Hydroxyethyl-ThPP in the cytosol. pyruvate:thiamin diphosphate acetaldehydetransferase (decarboxylating) (EC 2.2.1.6, 4.1.3.18), encoded by NODE_20_14798_16501 or NODE_3_52755_54458 or NODE_4_185272_186942. KEGG R00014; MetaNetX MNXR102428.
- 2-Hydroxyethyl-ThPP + 2-Oxobutyrate ⇌ TPP + 2-Aceto-2-hydroxybutanoate in the cytosol. (S)-2-Aceto-2-hydroxybutanoate pyruvate-lyase (carboxylating) (EC 2.2.1.6, 4.1.3.18), encoded by NODE_20_14798_16501 or NODE_3_52755_54458 or NODE_4_185272_186942.
- TPP + (2S)-2-hydroxy-2-methyl-3-oxobutanoate ⇌ Pyruvate + 2-Hydroxyethyl-ThPP in the cytosol. (S)-2-Acetolactate pyruvate-lyase (carboxylating) (EC 2.2.1.6, 4.1.3.18), encoded by NODE_20_14798_16501 or NODE_3_52755_54458 or NODE_4_185272_186942.
- H+ + Pyruvate + 2-Oxobutyrate → CO2 + 2-Aceto-2-hydroxybutanoate in the cytosol. pyruvate:2-oxobutanoate acetaldehydetransferase (decarboxylating) (EC 2.2.1.6, 4.1.3.18), encoded by NODE_20_14798_16501 or NODE_3_52755_54458 or NODE_4_185272_186942.
- H+ + 2 Pyruvate → CO2 + (2S)-2-hydroxy-2-methyl-3-oxobutanoate in the cytosol. pyruvate:pyruvate acetaldehydetransferase (decarboxylating) (EC 2.2.1.6, 4.1.3.18), encoded by NODE_20_14798_16501 or NODE_3_52755_54458 or NODE_4_185272_186942.

Subsystem: pyruvate fermentation to (R)-acetoin II